Biosynthesis of nucleotide sugars - Pullulanibacillus sp. KACC 23026
KEGG pathway puk01250
Organism: Pullulanibacillus sp. KACC 23026 (Prokaryotes > Bacteria > Bacilli > Pullulanibacillus)
Genes are placed on KEGG's reference pathway by orthology. The organism may not use every step.
Class: Pathway map

[UDP-MurNAc biosynthesis, Fru-6P => UDP-MurNAc (module M00995, complete in this genome)]
1. D-Fructose 6-phosphate => D-Glucosamine 6-phosphate. L-Glutamine + D-Fructose 6-phosphate <=> L-Glutamate + D-Glucosamine 6-phosphate (R00768, EC 2.6.1.16). Catalysed by glutamine---fructose-6-phosphate transaminase (isomerizing): glmS (PU629_21200), glmS (PU629_21400).
2. D-Glucosamine 6-phosphate => alpha-D-Glucosamine 1-phosphate. alpha-D-Glucosamine 1-phosphate <=> D-Glucosamine 6-phosphate (R02060, EC 5.4.2.10). Catalysed by phosphoglucosamine mutase: glmM (PU629_21405).
3. alpha-D-Glucosamine 1-phosphate => N-Acetyl-alpha-D-glucosamine 1-phosphate. Acetyl-CoA + alpha-D-Glucosamine 1-phosphate <=> CoA + N-Acetyl-alpha-D-glucosamine 1-phosphate (R05332, EC 2.3.1.157). Catalysed by bifunctional UDP-N-acetylglucosamine pyrophosphorylase / glucosamine-1-phosphate N-acetyltransferase: glmU (PU629_22150).
4. N-Acetyl-alpha-D-glucosamine 1-phosphate => UDP-N-acetyl-alpha-D-glucosamine. UTP + N-Acetyl-alpha-D-glucosamine 1-phosphate <=> Diphosphate + UDP-N-acetyl-alpha-D-glucosamine (R00416, EC 2.7.7.23). Catalysed by bifunctional UDP-N-acetylglucosamine pyrophosphorylase / glucosamine-1-phosphate N-acetyltransferase: glmU.
5. UDP-N-acetyl-alpha-D-glucosamine => UDP-N-acetyl-3-(1-carboxyvinyl)-D-glucosamine. Phosphoenolpyruvate + UDP-N-acetyl-alpha-D-glucosamine <=> UDP-N-acetyl-3-(1-carboxyvinyl)-D-glucosamine + Orthophosphate (R00660, EC 2.5.1.7). Catalysed by UDP-N-acetylglucosamine 1-carboxyvinyltransferase: PU629_01670, murA (PU629_01800).
6. UDP-N-acetyl-3-(1-carboxyvinyl)-D-glucosamine => UDP-N-acetylmuramate. UDP-N-acetylmuramate + NAD+ <=> UDP-N-acetyl-3-(1-carboxyvinyl)-D-glucosamine + NADH + H+ (R03191, EC 1.3.1.98). Catalysed by UDP-N-acetylmuramate dehydrogenase: murB (PU629_18730). Alternatively: UDP-N-acetylmuramate + NADP+ <=> UDP-N-acetyl-3-(1-carboxyvinyl)-D-glucosamine + NADPH + H+ (R03192, EC 1.3.1.98). Catalysed by UDP-N-acetylmuramate dehydrogenase: murB.

[dTDP-L-Rha biosynthesis, Glc-1P => dTDP-L-Rha (module M00793, complete in this genome)]
1. D-Glucose 1-phosphate => dTDP-glucose. dTTP + D-Glucose 1-phosphate <=> Diphosphate + dTDP-glucose (R02328, EC 2.7.7.24). Catalysed by glucose-1-phosphate thymidylyltransferase: rfbA (PU629_02020).
2. dTDP-glucose => dTDP-4-oxo-6-deoxy-D-glucose. dTDP-glucose <=> dTDP-4-oxo-6-deoxy-D-glucose + H2O (R06513, EC 4.2.1.46). Catalysed by dTDP-glucose 4,6-dehydratase: rfbB (PU629_02030).
3. dTDP-4-oxo-6-deoxy-D-glucose <=> dTDP-4-dehydro-beta-L-rhamnose (R06514, EC 5.1.3.13). Catalysed by dTDP-4-dehydrorhamnose 3,5-epimerase: rfbC (PU629_02025).
4. dTDP-4-dehydro-beta-L-rhamnose => dTDP-L-rhamnose. dTDP-L-rhamnose + NADP+ <=> dTDP-4-dehydro-beta-L-rhamnose + NADPH + H+ (R02777, EC 1.1.1.133). Catalysed by dTDP-4-dehydrorhamnose reductase: rfbD (PU629_02035).

[UDP-Glc biosynthesis, Glc => UDP-Glc (module M00549, complete in this genome)]
1. alpha-D-Glucose => alpha-D-Glucose 6-phosphate. ATP + alpha-D-Glucose <=> ADP + alpha-D-Glucose 6-phosphate (R01786, EC 2.7.1.2). Catalysed by glucokinase: PU629_01980, PU629_07925, PU629_11315.
2. alpha-D-Glucose 6-phosphate => D-Glucose 1-phosphate. D-Glucose 1-phosphate <=> alpha-D-Glucose 6-phosphate (R00959, EC 5.4.2.2). Catalysed by phosphoglucomutase: PU629_18835.
3. D-Glucose 1-phosphate => UDP-glucose. UTP + D-Glucose 1-phosphate <=> Diphosphate + UDP-glucose (R00289, EC 2.7.7.9). Catalysed by UTP--glucose-1-phosphate uridylyltransferase: galU (PU629_01940), galU (PU629_02715), galU (PU629_03095), galU (PU629_03170), galU (PU629_04145).

[UDP-Gal biosynthesis, Gal => UDP-Gal (module M00554, complete in this genome)]
1. alpha-D-Galactose => alpha-D-Galactose 1-phosphate. ATP + alpha-D-Galactose <=> ADP + alpha-D-Galactose 1-phosphate (R01092, EC 2.7.1.6). Catalysed by galactokinase: PU629_00685.
2. alpha-D-Galactose 1-phosphate => UDP-alpha-D-galactose. UDP-glucose + alpha-D-Galactose 1-phosphate <=> D-Glucose 1-phosphate + UDP-alpha-D-galactose (R00955, EC 2.7.7.12). Catalysed by UDPglucose--hexose-1-phosphate uridylyltransferase: galT (PU629_00680).

[UDP-GlcA/GalA biosynthesis, UDP-Glc => UDP-GlcA => UDP-GalA (module M00999, complete in this genome)]
1. UDP-glucose => UDP-glucuronate. UDP-glucose + H2O + 2 NAD+ <=> UDP-glucuronate + 2 NADH + 2 H+ (R00286, EC 1.1.1.22). Catalysed by UDPglucose 6-dehydrogenase: PU629_02775, PU629_04140.
2. UDP-glucuronate <=> UDP-D-galacturonate (R01385, EC 5.1.3.6). Catalysed by UDP-glucuronate 4-epimerase: PU629_04135.

[Further reactions]
* UDP-N-acetyl-alpha-D-glucosamine => UDP-2-acetamido-4-dehydro-2,6-dideoxyglucose. UDP-N-acetyl-alpha-D-glucosamine <=> UDP-2-acetamido-4-dehydro-2,6-dideoxyglucose + H2O (R10266, EC 4.2.1.135). Catalysed by UDP-N-acetylglucosamine 4,6-dehydratase: PU629_15340.
* D-Fructose 6-phosphate <=> D-Mannose 6-phosphate. D-Mannose 6-phosphate <=> D-Fructose 6-phosphate (R00772, EC 5.3.1.8). Catalysed by mannose-6-phosphate isomerase: manA (PU629_01985), manA (PU629_03140).
* 1,6-Anhydro-N-acetyl-beta-muramate => N-Acetylmuramic acid 6-phosphate. ATP + 1,6-Anhydro-N-acetyl-beta-muramate + H2O <=> ADP + N-Acetylmuramic acid 6-phosphate (R12755, EC 2.7.1.170). Catalysed by anhydro-N-acetylmuramic acid kinase: anmK (PU629_10495).
* UDP-N-acetyl-alpha-D-glucosamine <=> UDP-N-acetyl-D-mannosamine (R00420, EC 5.1.3.14). Catalysed by UDP-N-acetylglucosamine 2-epimerase (non-hydrolysing): wecB (PU629_02260).
* UDP-glucose <=> UDP-alpha-D-galactose (R00291, EC 5.1.3.2). Catalysed by UDP-glucose 4-epimerase: galE (PU629_01970).
* D-Glucose 1-phosphate => ADP-glucose. ATP + D-Glucose 1-phosphate <=> Diphosphate + ADP-glucose (R00948, EC 2.7.7.27). Catalysed by glucose-1-phosphate adenylyltransferase: PU629_05545, glgD (PU629_05550).
* alpha-D-Glucose 6-phosphate <=> D-Fructose 6-phosphate (R13199, EC 5.3.1.9). Catalysed by glucose-6-phosphate isomerase: PU629_12270.
* UDP-glucose => UDP-6-sulfoquinovose. UDP-glucose + Sulfite <=> UDP-6-sulfoquinovose + H2O (R05775, EC 3.13.1.1). Catalysed by UDP-sulfoquinovose synthase: PU629_18455.
* D-Fructose => D-Fructose 6-phosphate. ATP + D-Fructose <=> ADP + D-Fructose 6-phosphate (R00760, EC 2.7.1.4). Catalysed by fructokinase: PU629_03145, PU629_18910.

[Modules complete in this genome]
* UDP-Glc biosynthesis, Glc => UDP-Glc (M00549)
* UDP-Gal biosynthesis, Gal => UDP-Gal (M00554)
* dTDP-L-Rha biosynthesis, Glc-1P => dTDP-L-Rha (M00793)
* UDP-GlcNAc biosynthesis, prokaryotes, Fru-6P => UDP-GlcNAc (M00909)
* UDP-MurNAc biosynthesis, Fru-6P => UDP-MurNAc (M00995)
* UDP-GlcA/GalA biosynthesis, UDP-Glc => UDP-GlcA => UDP-GalA (M00999)
